Galactose metabolism in Bacillus thuringiensis subsp. finitimus (strain YBT-020)
Subsystem of Path2Models BMID000000141584, a genome-scale metabolic model of Bacillus thuringiensis subsp. finitimus (strain YBT-020). It holds 15 reactions and 16 genes.
The model assigns no subsystems; reactions are grouped by the KEGG pathway of their KEGG reaction, so a group may be only a fragment of its pathway. Arrows are two-way because the pipeline did not curate directions.

1. alpha-D-Glucose 1-phosphate 1,6-phosphomutase, EC 5.4.2.10, 5.4.2.2, 5.4.2.5, 5.4.2.6, 5.4.2.8
   alpha-D-glucose 6-phosphate(2-) <-> alpha-D-glucose 1-phosphate(2-)  (intracellular)
   Genes: YBT020_24160

2. UTP:alpha-D-glucose-1-phosphate uridylyltransferase, EC 2.7.7.9
   H(+) + diphosphate(3-) + UDP-D-glucose(2-) <-> H(+) + UTP (3-) + alpha-D-glucose 1-phosphate(2-)  (intracellular)
   Genes: YBT020_24155 or YBT020_26295

3. UDP-glucose:alpha-D-galactose-1-phosphate uridylyltransferase, EC 2.7.7.12
   alpha-D-galactose 1-phosphate(2-) + UDP-D-glucose(2-) <-> alpha-D-glucose 1-phosphate(2-) + UDP-alpha-D-galactose  (intracellular)
   Genes: YBT020_10450

4. UDP-glucose 4-epimerase, EC 5.1.3.2
   UDP-D-glucose(2-) <-> UDP-alpha-D-galactose  (intracellular)
   Genes: YBT020_01445 or YBT020_02775 or YBT020_26235 or YBT020_27205

5. UTP:alpha-D-galactose-1-phosphate uridylyltransferase, EC 2.7.7.10
   H(+) + diphosphate(3-) + UDP-alpha-D-galactose <-> H(+) + UTP (3-) + alpha-D-galactose 1-phosphate(2-)  (intracellular)
   Genes: YBT020_10450

6. UTP:D-Tagatose 6-phosphate 1-phosphotransferase, EC 2.7.1.11
   2 H(+) + D-tagatose 1,6-bisphosphate + UDP <-> UTP (3-) + D-tagatofuranose 6-phosphate(2-)  (intracellular)
   Genes: YBT020_22615 or YBT020_10430

7. ATP:D-tagatose-6-phosphate 1-phosphotransferase, EC 2.7.1.11, 2.7.1.144, 2.7.1.145, 2.7.1.56
   H(+) + D-tagatose 1,6-bisphosphate + ADP <-> ATP + D-tagatofuranose 6-phosphate(2-)  (intracellular)
   Genes: YBT020_10430 or YBT020_22615

8. CTP:D-Tagatose 6-phosphate 1-phosphotransferase, EC 2.7.1.11
   2 H(+) + D-tagatose 1,6-bisphosphate + CDP <-> CTP(3-) + D-tagatofuranose 6-phosphate(2-)  (intracellular)
   Genes: YBT020_22615 or YBT020_10430

9. ITP:D-Tagatose 6-phosphate 1-phosphotransferase, EC 2.7.1.11
   2 H(+) + D-tagatose 1,6-bisphosphate + IDP <-> ITP(3-) + D-tagatofuranose 6-phosphate(2-)  (intracellular)
   Genes: YBT020_22615 or YBT020_10430

10. ATP:alpha-D-glucose 6-phosphotransferase, EC 2.7.1.1, 2.7.1.2
   H(+) + alpha-D-glucose 6-phosphate(2-) + ADP <-> ATP + alpha-D-glucose  (intracellular)
   Genes: YBT020_10415 or YBT020_21005

11. alpha-D-Glucose 6-phosphate phosphohydrolase, EC 3.1.3.9
   H2O + alpha-D-glucose 6-phosphate(2-) <-> phosphate + alpha-D-glucose  (intracellular)
   Genes: YBT020_10415 or YBT020_21005

12. D-tagatose 1,6-bisphosphate D-glyceraldehyde-3-phosphate-lyase (glycerone-phosphate-forming), EC 4.1.2.40
   D-tagatose 1,6-bisphosphate <-> D-glyceraldehyde 3-phosphate + glycerone phosphate  (intracellular)
   Genes: YBT020_10435

13. Stachyose fructohydrolase, EC 3.2.1.26
   stachyose + H2O <-> beta-D-fructofuranose + manninotriose  (intracellular)
   Genes: YBT020_04055

14. sucrose glucohydrolase, EC 3.2.1.10, 3.2.1.20, 3.2.1.26, 3.2.1.48
   sucrose + H2O <-> beta-D-fructofuranose + D-glucopyranose  (intracellular)
   Genes: YBT020_02380 or YBT020_19750

15. Raffinose fructohydrolase, EC 3.2.1.26
   H2O + raffinose <-> melibiose + beta-D-fructofuranose  (intracellular)
   Genes: YBT020_04055